# Cardiolipin Biosynthesis CL(i-12:0/a-17:0/18:2(9Z,11Z)/i-24:0)[rac] (SMP0419618)

Organism: Mus musculus
Category: Metabolite Pathway / Metabolic

## Summary
Cardiolipin (CL) is an important component of the inner mitochondrial membrane where it constitutes about 20% of the total lipid composition. It is essential for the optimal function of numerous enzymes that are involved in mitochondrial energy metabolism (Wikipedia). Cardiolipin biosynthesis occurs mainly in the mitochondria, but there also exists an alternative synthesis route for CDP-diacylglycerol that takes place in the endoplasmic reticulum. This second route may supplement this pathway. All membrane-localized enzymes are coloured dark green in the image. First, dihydroxyacetone phosphate (or glycerone phosphate) from glycolysis is used by the cytosolic enzyme glycerol-3-phosphate dehydrogenase [NAD(+)] to synthesize sn-glycerol 3-phosphate. Second, the mitochondrial outer membrane enzyme glycerol-3-phosphate acyltransferase esterifies an acyl-group to the sn-1 position of sn-glycerol 3-phosphate to form 1-acyl-sn-glycerol 3-phosphate (lysophosphatidic acid or LPA). Third, the enzyme 1-acyl-sn-glycerol-3-phosphate acyltransferase converts LPA into phosphatidic acid (PA or 1,2-diacyl-sn-glycerol 3-phosphate) by esterifying an acyl-group to the sn-2 position of the glycerol backbone. PA is then transferred to the inner mitochondrial membrane to continue cardiolipin synthesis. Fourth, magnesium-dependent phosphatidate cytidylyltransferase catalyzes the conversion of PA into CDP-diacylglycerol. Fifth, CDP-diacylglycerol--glycerol-3-phosphate 3-phosphatidyltransferase synthesizes phosphatidylglycerophosphate (PGP). Sixth, phosphatidylglycerophosphatase and protein-tyrosine phosphatase dephosphorylates PGP to form phosphatidylglycerol (PG). Last, cardiolipin synthase catalyzes the synthesis of cardiolipin by transferring a phosphatidyl group from a second CDP-diacylglycerol to PG. It requires a divalent metal cation cofactor.

## Proteins
Glycerol-3-phosphate dehydrogenase [NAD(+)], cytoplasmic (Gpd1, P13707); Glycerol-3-phosphate dehydrogenase [NAD(+)], cytoplasmic (Gpd1, Q5DTS5); 1-Acyl-sn-glycerol-3-phosphate acyltransferase epsilon (Agpat5, Q9D1E8); 1-acyl-sn-glycerol-3-phosphate acyltransferase epsilon (Agpat5, Q8CGN6); Phosphatidate cytidylyltransferase 2 (Cds2, Q99L43); Phosphatidate cytidylyltransferase 2 (Cds2, Q6NSU1); CDP-diacylglycerol--glycerol-3-phosphate 3-phosphatidyltransferase, mitochondrial (Pgs1, Q8BHF7); CDP-diacylglycerol--glycerol-3-phosphate 3-phosphatidyltransferase, mitochondrial (Pgs1, Q8R4R7); Phosphatidylglycerophosphatase and protein-tyrosine phosphatase 1 (Ptpmt1, Q66GT5); Phosphatidylglycerophosphatase and protein-tyrosine phosphatase 1 (Ptpmt1, Q9D622); Glycerol-3-phosphate acyltransferase; Cardiolipin synthase

## Genes in the diagram
Gpam, Crls1

## Metabolites
Anteisoheptadecanoyl-CoA; CDP-DG(18:2(9Z,11Z)/i-24:0); CDP-DG(i-12:0/a-17:0); Coenzyme A; Cytidine monophosphate; Cytidine triphosphate; Dihydroxyacetone phosphate; Glycerol 3-phosphate; Hydrogen Ion; Isododecanoyl-CoA; LysoPA(i-12:0/0:0); NAD; NADH; PA(i-12:0/a-17:0); PG(16:0/16:0); PGP(i-12:0/a-17:0); Phosphate; Pyrophosphate; Water

## Reactions among these elements
1. Dihydroxyacetone phosphate + NADH => Glycerol 3-phosphate + NAD; catalyst: Glycerol-3-phosphate dehydrogenase [NAD(+)], cytoplasmic (Gpd1)
2. Isododecanoyl-CoA + Glycerol 3-phosphate => Coenzyme A + LysoPA(i-12:0/0:0); catalyst: Glycerol-3-phosphate acyltransferase
3. LysoPA(i-12:0/0:0) + Anteisoheptadecanoyl-CoA => PA(i-12:0/a-17:0) + Coenzyme A; catalyst: 1-Acyl-sn-glycerol-3-phosphate acyltransferase epsilon
4. Cytidine triphosphate + PA(i-12:0/a-17:0) => Pyrophosphate + CDP-DG(i-12:0/a-17:0); catalyst: Phosphatidate cytidylyltransferase 2
5. CDP-DG(i-12:0/a-17:0) + Glycerol 3-phosphate => PGP(i-12:0/a-17:0) + Cytidine monophosphate; catalyst: CDP-diacylglycerol--glycerol-3-phosphate 3-phosphatidyltransferase, mitochondrial

## References
PMID 3027100, PMID 3755721, PMID 3015943, PMID 1721057, PMID 16682971, PMID 16141072